Cardiolipin Biosynthesis CL(20:5(5Z,8Z,11Z,14Z,17Z)/20:2(11Z,14Z)/18:2(9Z,12Z)/18:1(9Z)) (SMP0330207)

Organism: Mus musculus
Category: Metabolite Pathway / Metabolic

Summary:
Cardiolipin (CL) is an important component of the inner mitochondrial membrane where it constitutes about 20% of the total lipid composition. It is essential for the optimal function of numerous enzymes that are involved in mitochondrial energy metabolism (Wikipedia). Cardiolipin biosynthesis occurs mainly in the mitochondria, but there also exists an alternative synthesis route for CDP-diacylglycerol that takes place in the endoplasmic reticulum. This second route may supplement this pathway. All membrane-localized enzymes are coloured dark green in the image. First, dihydroxyacetone phosphate (or glycerone phosphate) from glycolysis is used by the cytosolic enzyme glycerol-3-phosphate dehydrogenase [NAD(+)] to synthesize sn-glycerol 3-phosphate. Second, the mitochondrial outer membrane enzyme glycerol-3-phosphate acyltransferase esterifies an acyl-group to the sn-1 position of sn-glycerol 3-phosphate to form 1-acyl-sn-glycerol 3-phosphate (lysophosphatidic acid or LPA). Third, the enzyme 1-acyl-sn-glycerol-3-phosphate acyltransferase converts LPA into phosphatidic acid (PA or 1,2-diacyl-sn-glycerol 3-phosphate) by esterifying an acyl-group to the sn-2 position of the glycerol backbone. PA is then transferred to the inner mitochondrial membrane to continue cardiolipin synthesis. Fourth, magnesium-dependent phosphatidate cytidylyltransferase catalyzes the conversion of PA into CDP-diacylglycerol. Fifth, CDP-diacylglycerol--glycerol-3-phosphate 3-phosphatidyltransferase synthesizes phosphatidylglycerophosphate (PGP). Sixth, phosphatidylglycerophosphatase and protein-tyrosine phosphatase dephosphorylates PGP to form phosphatidylglycerol (PG). Last, cardiolipin synthase catalyzes the synthesis of cardiolipin by transferring a phosphatidyl group from a second CDP-diacylglycerol to PG. It requires a divalent metal cation cofactor.

References:
PMID 3027100, PMID 3755721, PMID 3015943, PMID 1721057, PMID 16682971, PMID 16141072